modelKMX_Inulinase (edkerk/pcSecYeastSpecies): Transport (part 21 of 111)
Organism: an organism or community that the file does not name
21474 reactions and 269 genes.
The model file names no subsystems; reactions are grouped by the subsystem or pathway that their identifiers have in BiGG, VMH, KEGG or MetaCyc, so a group may be only a fragment of its pathway.

2312. symport: choline, H+ [e]=>[c] (r_1327_13)
   H+ [extracellular] + choline [extracellular] -> H+ [cytoplasm] + choline [cytoplasm]
   Genes: KLMA_60074

2313. symport: choline, H+ [e]=>[c] (r_1327_14)
   H+ [extracellular] + choline [extracellular] -> H+ [cytoplasm] + choline [cytoplasm]
   Genes: KLMA_10394

2314. symport: choline, H+ [e]=>[c] (r_1327_15)
   H+ [extracellular] + choline [extracellular] -> H+ [cytoplasm] + choline [cytoplasm]
   Genes: KLMA_10071

2315. symport: choline, H+ [e]=>[c] (r_1327_16)
   H+ [extracellular] + choline [extracellular] -> H+ [cytoplasm] + choline [cytoplasm]
   Genes: KLMA_80054

2316. symport: choline, H+ [e]=>[c] (r_1327_17)
   H+ [extracellular] + choline [extracellular] -> H+ [cytoplasm] + choline [cytoplasm]
   Genes: KLMA_30509

2317. symport: choline, H+ [e]=>[c] (r_1327_18)
   H+ [extracellular] + choline [extracellular] -> H+ [cytoplasm] + choline [cytoplasm]
   Genes: KLMA_10107

2318. symport: choline, H+ [e]=>[c] (r_1327_19)
   H+ [extracellular] + choline [extracellular] -> H+ [cytoplasm] + choline [cytoplasm]
   Genes: KLMA_30073

2319. symport: choline, H+ [e]=>[c] (r_1327_2)
   H+ [extracellular] + choline [extracellular] -> H+ [cytoplasm] + choline [cytoplasm]
   Genes: KLMA_70214

2320. symport: choline, H+ [e]=>[c] (r_1327_20)
   H+ [extracellular] + choline [extracellular] -> H+ [cytoplasm] + choline [cytoplasm]
   Genes: KLMA_30017

2321. symport: choline, H+ [e]=>[c] (r_1327_21)
   H+ [extracellular] + choline [extracellular] -> H+ [cytoplasm] + choline [cytoplasm]
   Genes: KLMA_60221

2322. symport: choline, H+ [e]=>[c] (r_1327_22)
   H+ [extracellular] + choline [extracellular] -> H+ [cytoplasm] + choline [cytoplasm]
   Genes: KLMA_50232

2323. symport: choline, H+ [e]=>[c] (r_1327_23)
   H+ [extracellular] + choline [extracellular] -> H+ [cytoplasm] + choline [cytoplasm]
   Genes: KLMA_30352

2324. symport: choline, H+ [e]=>[c] (r_1327_24)
   H+ [extracellular] + choline [extracellular] -> H+ [cytoplasm] + choline [cytoplasm]
   Genes: KLMA_50507

2325. symport: choline, H+ [e]=>[c] (r_1327_25)
   H+ [extracellular] + choline [extracellular] -> H+ [cytoplasm] + choline [cytoplasm]
   Genes: KLMA_10532

2326. symport: choline, H+ [e]=>[c] (r_1327_26)
   H+ [extracellular] + choline [extracellular] -> H+ [cytoplasm] + choline [cytoplasm]
   Genes: KLMA_10386

2327. symport: choline, H+ [e]=>[c] (r_1327_27)
   H+ [extracellular] + choline [extracellular] -> H+ [cytoplasm] + choline [cytoplasm]
   Genes: KLMA_70384

2328. symport: choline, H+ [e]=>[c] (r_1327_28)
   H+ [extracellular] + choline [extracellular] -> H+ [cytoplasm] + choline [cytoplasm]
   Genes: KLMA_80006

2329. symport: choline, H+ [e]=>[c] (r_1327_29)
   H+ [extracellular] + choline [extracellular] -> H+ [cytoplasm] + choline [cytoplasm]
   Genes: KLMA_80007

2330. symport: choline, H+ [e]=>[c] (r_1327_3)
   H+ [extracellular] + choline [extracellular] -> H+ [cytoplasm] + choline [cytoplasm]
   Genes: KLMA_10102

2331. symport: choline, H+ [e]=>[c] (r_1327_4)
   H+ [extracellular] + choline [extracellular] -> H+ [cytoplasm] + choline [cytoplasm]
   Genes: KLMA_70424

2332. symport: choline, H+ [e]=>[c] (r_1327_5)
   H+ [extracellular] + choline [extracellular] -> H+ [cytoplasm] + choline [cytoplasm]
   Genes: KLMA_80233

2333. symport: choline, H+ [e]=>[c] (r_1327_6)
   H+ [extracellular] + choline [extracellular] -> H+ [cytoplasm] + choline [cytoplasm]
   Genes: KLMA_70152

2334. symport: choline, H+ [e]=>[c] (r_1327_7)
   H+ [extracellular] + choline [extracellular] -> H+ [cytoplasm] + choline [cytoplasm]
   Genes: KLMA_80122

2335. symport: choline, H+ [e]=>[c] (r_1327_8)
   H+ [extracellular] + choline [extracellular] -> H+ [cytoplasm] + choline [cytoplasm]
   Genes: KLMA_40123

2336. symport: choline, H+ [e]=>[c] (r_1327_9)
   H+ [extracellular] + choline [extracellular] -> H+ [cytoplasm] + choline [cytoplasm]
   Genes: KLMA_10005

2337. symport: cytosine, H+ [e]=>[c] (r_1329_1)
   H+ [extracellular] + cytosine [extracellular] -> H+ [cytoplasm] + cytosine [cytoplasm]
   Genes: KLMA_10836

2338. symport: cytosine, H+ [e]=>[c] (r_1329_2)
   H+ [extracellular] + cytosine [extracellular] -> H+ [cytoplasm] + cytosine [cytoplasm]
   Genes: KLMA_70007

2339. symport: cytosine, H+ [e]=>[c] (r_1329_3)
   H+ [extracellular] + cytosine [extracellular] -> H+ [cytoplasm] + cytosine [cytoplasm]
   Genes: KLMA_70186

2340. symport: cytosine, H+ [e]=>[c] (r_1329_4)
   H+ [extracellular] + cytosine [extracellular] -> H+ [cytoplasm] + cytosine [cytoplasm]
   Genes: KLMA_70462

2341. symport: cytosine, H+ [e]=>[c] (r_1329_5)
   H+ [extracellular] + cytosine [extracellular] -> H+ [cytoplasm] + cytosine [cytoplasm]
   Genes: KLMA_80427

2342. symport: cytosine, H+ [e]=>[c] (r_1329_6)
   H+ [extracellular] + cytosine [extracellular] -> H+ [cytoplasm] + cytosine [cytoplasm]
   Genes: KLMA_20490

2343. symport: D-alanine, H+ [e]=>[c] (r_1330_1)
   H+ [extracellular] + D-alanine [extracellular] -> H+ [cytoplasm] + D-alanine [cytoplasm]
   Genes: KLMA_50040

2344. symport: D-alanine, H+ [e]=>[c] (r_1330_10)
   H+ [extracellular] + D-alanine [extracellular] -> H+ [cytoplasm] + D-alanine [cytoplasm]
   Genes: KLMA_20833

2345. symport: D-alanine, H+ [e]=>[c] (r_1330_11)
   H+ [extracellular] + D-alanine [extracellular] -> H+ [cytoplasm] + D-alanine [cytoplasm]
   Genes: KLMA_50637

2346. symport: D-alanine, H+ [e]=>[c] (r_1330_12)
   H+ [extracellular] + D-alanine [extracellular] -> H+ [cytoplasm] + D-alanine [cytoplasm]
   Genes: KLMA_10106

2347. symport: D-alanine, H+ [e]=>[c] (r_1330_13)
   H+ [extracellular] + D-alanine [extracellular] -> H+ [cytoplasm] + D-alanine [cytoplasm]
   Genes: KLMA_60074

2348. symport: D-alanine, H+ [e]=>[c] (r_1330_14)
   H+ [extracellular] + D-alanine [extracellular] -> H+ [cytoplasm] + D-alanine [cytoplasm]
   Genes: KLMA_10394

2349. symport: D-alanine, H+ [e]=>[c] (r_1330_15)
   H+ [extracellular] + D-alanine [extracellular] -> H+ [cytoplasm] + D-alanine [cytoplasm]
   Genes: KLMA_10071

2350. symport: D-alanine, H+ [e]=>[c] (r_1330_16)
   H+ [extracellular] + D-alanine [extracellular] -> H+ [cytoplasm] + D-alanine [cytoplasm]
   Genes: KLMA_80054

2351. symport: D-alanine, H+ [e]=>[c] (r_1330_17)
   H+ [extracellular] + D-alanine [extracellular] -> H+ [cytoplasm] + D-alanine [cytoplasm]
   Genes: KLMA_30509

2352. symport: D-alanine, H+ [e]=>[c] (r_1330_18)
   H+ [extracellular] + D-alanine [extracellular] -> H+ [cytoplasm] + D-alanine [cytoplasm]
   Genes: KLMA_10107

2353. symport: D-alanine, H+ [e]=>[c] (r_1330_19)
   H+ [extracellular] + D-alanine [extracellular] -> H+ [cytoplasm] + D-alanine [cytoplasm]
   Genes: KLMA_30073

2354. symport: D-alanine, H+ [e]=>[c] (r_1330_2)
   H+ [extracellular] + D-alanine [extracellular] -> H+ [cytoplasm] + D-alanine [cytoplasm]
   Genes: KLMA_70214

2355. symport: D-alanine, H+ [e]=>[c] (r_1330_20)
   H+ [extracellular] + D-alanine [extracellular] -> H+ [cytoplasm] + D-alanine [cytoplasm]
   Genes: KLMA_30017

2356. symport: D-alanine, H+ [e]=>[c] (r_1330_21)
   H+ [extracellular] + D-alanine [extracellular] -> H+ [cytoplasm] + D-alanine [cytoplasm]
   Genes: KLMA_60221

2357. symport: D-alanine, H+ [e]=>[c] (r_1330_22)
   H+ [extracellular] + D-alanine [extracellular] -> H+ [cytoplasm] + D-alanine [cytoplasm]
   Genes: KLMA_50232

2358. symport: D-alanine, H+ [e]=>[c] (r_1330_23)
   H+ [extracellular] + D-alanine [extracellular] -> H+ [cytoplasm] + D-alanine [cytoplasm]
   Genes: KLMA_30352

2359. symport: D-alanine, H+ [e]=>[c] (r_1330_24)
   H+ [extracellular] + D-alanine [extracellular] -> H+ [cytoplasm] + D-alanine [cytoplasm]
   Genes: KLMA_50507

2360. symport: D-alanine, H+ [e]=>[c] (r_1330_25)
   H+ [extracellular] + D-alanine [extracellular] -> H+ [cytoplasm] + D-alanine [cytoplasm]
   Genes: KLMA_10532

2361. symport: D-alanine, H+ [e]=>[c] (r_1330_26)
   H+ [extracellular] + D-alanine [extracellular] -> H+ [cytoplasm] + D-alanine [cytoplasm]
   Genes: KLMA_10386

2362. symport: D-alanine, H+ [e]=>[c] (r_1330_27)
   H+ [extracellular] + D-alanine [extracellular] -> H+ [cytoplasm] + D-alanine [cytoplasm]
   Genes: KLMA_70384

2363. symport: D-alanine, H+ [e]=>[c] (r_1330_28)
   H+ [extracellular] + D-alanine [extracellular] -> H+ [cytoplasm] + D-alanine [cytoplasm]
   Genes: KLMA_80006

2364. symport: D-alanine, H+ [e]=>[c] (r_1330_29)
   H+ [extracellular] + D-alanine [extracellular] -> H+ [cytoplasm] + D-alanine [cytoplasm]
   Genes: KLMA_80007

2365. symport: D-alanine, H+ [e]=>[c] (r_1330_3)
   H+ [extracellular] + D-alanine [extracellular] -> H+ [cytoplasm] + D-alanine [cytoplasm]
   Genes: KLMA_10102

2366. symport: D-alanine, H+ [e]=>[c] (r_1330_4)
   H+ [extracellular] + D-alanine [extracellular] -> H+ [cytoplasm] + D-alanine [cytoplasm]
   Genes: KLMA_70424

2367. symport: D-alanine, H+ [e]=>[c] (r_1330_5)
   H+ [extracellular] + D-alanine [extracellular] -> H+ [cytoplasm] + D-alanine [cytoplasm]
   Genes: KLMA_80233

2368. symport: D-alanine, H+ [e]=>[c] (r_1330_6)
   H+ [extracellular] + D-alanine [extracellular] -> H+ [cytoplasm] + D-alanine [cytoplasm]
   Genes: KLMA_70152

2369. symport: D-alanine, H+ [e]=>[c] (r_1330_7)
   H+ [extracellular] + D-alanine [extracellular] -> H+ [cytoplasm] + D-alanine [cytoplasm]
   Genes: KLMA_80122

2370. symport: D-alanine, H+ [e]=>[c] (r_1330_8)
   H+ [extracellular] + D-alanine [extracellular] -> H+ [cytoplasm] + D-alanine [cytoplasm]
   Genes: KLMA_40123

2371. symport: D-alanine, H+ [e]=>[c] (r_1330_9)
   H+ [extracellular] + D-alanine [extracellular] -> H+ [cytoplasm] + D-alanine [cytoplasm]
   Genes: KLMA_10005

2372. symport: DL-glutamate, H+ [e]=>[c] (r_1345_1)
   H+ [extracellular] + DL-glutamate [extracellular] -> H+ [cytoplasm] + DL-glutamate [cytoplasm]
   Genes: KLMA_50040

2373. symport: DL-glutamate, H+ [e]=>[c] (r_1345_10)
   H+ [extracellular] + DL-glutamate [extracellular] -> H+ [cytoplasm] + DL-glutamate [cytoplasm]
   Genes: KLMA_10071

2374. symport: DL-glutamate, H+ [e]=>[c] (r_1345_11)
   H+ [extracellular] + DL-glutamate [extracellular] -> H+ [cytoplasm] + DL-glutamate [cytoplasm]
   Genes: KLMA_80054

2375. symport: DL-glutamate, H+ [e]=>[c] (r_1345_12)
   H+ [extracellular] + DL-glutamate [extracellular] -> H+ [cytoplasm] + DL-glutamate [cytoplasm]
   Genes: KLMA_30509

2376. symport: DL-glutamate, H+ [e]=>[c] (r_1345_13)
   H+ [extracellular] + DL-glutamate [extracellular] -> H+ [cytoplasm] + DL-glutamate [cytoplasm]
   Genes: KLMA_10107

2377. symport: DL-glutamate, H+ [e]=>[c] (r_1345_14)
   H+ [extracellular] + DL-glutamate [extracellular] -> H+ [cytoplasm] + DL-glutamate [cytoplasm]
   Genes: KLMA_30017

2378. symport: DL-glutamate, H+ [e]=>[c] (r_1345_15)
   H+ [extracellular] + DL-glutamate [extracellular] -> H+ [cytoplasm] + DL-glutamate [cytoplasm]
   Genes: KLMA_60221

2379. symport: DL-glutamate, H+ [e]=>[c] (r_1345_16)
   H+ [extracellular] + DL-glutamate [extracellular] -> H+ [cytoplasm] + DL-glutamate [cytoplasm]
   Genes: KLMA_50232

2380. symport: DL-glutamate, H+ [e]=>[c] (r_1345_17)
   H+ [extracellular] + DL-glutamate [extracellular] -> H+ [cytoplasm] + DL-glutamate [cytoplasm]
   Genes: KLMA_30352

2381. symport: DL-glutamate, H+ [e]=>[c] (r_1345_18)
   H+ [extracellular] + DL-glutamate [extracellular] -> H+ [cytoplasm] + DL-glutamate [cytoplasm]
   Genes: KLMA_50507

2382. symport: DL-glutamate, H+ [e]=>[c] (r_1345_19)
   H+ [extracellular] + DL-glutamate [extracellular] -> H+ [cytoplasm] + DL-glutamate [cytoplasm]
   Genes: KLMA_10532

2383. symport: DL-glutamate, H+ [e]=>[c] (r_1345_2)
   H+ [extracellular] + DL-glutamate [extracellular] -> H+ [cytoplasm] + DL-glutamate [cytoplasm]
   Genes: KLMA_70214

2384. symport: DL-glutamate, H+ [e]=>[c] (r_1345_20)
   H+ [extracellular] + DL-glutamate [extracellular] -> H+ [cytoplasm] + DL-glutamate [cytoplasm]
   Genes: KLMA_10386

2385. symport: DL-glutamate, H+ [e]=>[c] (r_1345_21)
   H+ [extracellular] + DL-glutamate [extracellular] -> H+ [cytoplasm] + DL-glutamate [cytoplasm]
   Genes: KLMA_70384

2386. symport: DL-glutamate, H+ [e]=>[c] (r_1345_22)
   H+ [extracellular] + DL-glutamate [extracellular] -> H+ [cytoplasm] + DL-glutamate [cytoplasm]
   Genes: KLMA_80006

2387. symport: DL-glutamate, H+ [e]=>[c] (r_1345_23)
   H+ [extracellular] + DL-glutamate [extracellular] -> H+ [cytoplasm] + DL-glutamate [cytoplasm]
   Genes: KLMA_80007

2388. symport: DL-glutamate, H+ [e]=>[c] (r_1345_3)
   H+ [extracellular] + DL-glutamate [extracellular] -> H+ [cytoplasm] + DL-glutamate [cytoplasm]
   Genes: KLMA_40123

2389. symport: DL-glutamate, H+ [e]=>[c] (r_1345_4)
   H+ [extracellular] + DL-glutamate [extracellular] -> H+ [cytoplasm] + DL-glutamate [cytoplasm]
   Genes: KLMA_10005

2390. symport: DL-glutamate, H+ [e]=>[c] (r_1345_5)
   H+ [extracellular] + DL-glutamate [extracellular] -> H+ [cytoplasm] + DL-glutamate [cytoplasm]
   Genes: KLMA_20833

2391. symport: DL-glutamate, H+ [e]=>[c] (r_1345_6)
   H+ [extracellular] + DL-glutamate [extracellular] -> H+ [cytoplasm] + DL-glutamate [cytoplasm]
   Genes: KLMA_50637

2392. symport: DL-glutamate, H+ [e]=>[c] (r_1345_7)
   H+ [extracellular] + DL-glutamate [extracellular] -> H+ [cytoplasm] + DL-glutamate [cytoplasm]
   Genes: KLMA_10106

2393. symport: DL-glutamate, H+ [e]=>[c] (r_1345_8)
   H+ [extracellular] + DL-glutamate [extracellular] -> H+ [cytoplasm] + DL-glutamate [cytoplasm]
   Genes: KLMA_60074

2394. symport: DL-glutamate, H+ [e]=>[c] (r_1345_9)
   H+ [extracellular] + DL-glutamate [extracellular] -> H+ [cytoplasm] + DL-glutamate [cytoplasm]
   Genes: KLMA_10394

2395. symport: gamma-aminobutyrate, H+ [e]=>[c] (r_1348_1)
   H+ [extracellular] + gamma-aminobutyrate [extracellular] -> H+ [cytoplasm] + gamma-aminobutyrate [cytoplasm]
   Genes: KLMA_30017

2396. symport: gamma-aminobutyrate, H+ [e]=>[c] (r_1348_2)
   H+ [extracellular] + gamma-aminobutyrate [extracellular] -> H+ [cytoplasm] + gamma-aminobutyrate [cytoplasm]
   Genes: KLMA_70384

2397. symport: guanine, H+ [e]=>[c] (r_1351_1)
   H+ [extracellular] + guanine [extracellular] -> H+ [cytoplasm] + guanine [cytoplasm]
   Genes: KLMA_10836

2398. symport: guanine, H+ [e]=>[c] (r_1351_2)
   H+ [extracellular] + guanine [extracellular] -> H+ [cytoplasm] + guanine [cytoplasm]
   Genes: KLMA_70007

2399. symport: guanine, H+ [e]=>[c] (r_1351_3)
   H+ [extracellular] + guanine [extracellular] -> H+ [cytoplasm] + guanine [cytoplasm]
   Genes: KLMA_70186

2400. symport: guanine, H+ [e]=>[c] (r_1351_4)
   H+ [extracellular] + guanine [extracellular] -> H+ [cytoplasm] + guanine [cytoplasm]
   Genes: KLMA_70462

2401. symport: guanine, H+ [e]=>[c] (r_1351_5)
   H+ [extracellular] + guanine [extracellular] -> H+ [cytoplasm] + guanine [cytoplasm]
   Genes: KLMA_80427

2402. symport: guanine, H+ [e]=>[c] (r_1351_6)
   H+ [extracellular] + guanine [extracellular] -> H+ [cytoplasm] + guanine [cytoplasm]
   Genes: KLMA_20490

2403. symport: H+, ammonium [e]<=>[c] (r_1352_1_fwd)
   H+ [extracellular] + ammonium [extracellular] -> H+ [cytoplasm] + ammonium [cytoplasm]
   Genes: KLMA_20766

2404. symport: H+, ammonium [e]<=>[c] (r_1352_1_rvs)
   H+ [cytoplasm] + ammonium [cytoplasm] -> H+ [extracellular] + ammonium [extracellular]
   Genes: KLMA_20766

2405. symport: H+, ammonium [e]<=>[c] (r_1352_2_fwd)
   H+ [extracellular] + ammonium [extracellular] -> H+ [cytoplasm] + ammonium [cytoplasm]
   Genes: KLMA_70289

2406. symport: H+, ammonium [e]<=>[c] (r_1352_2_rvs)
   H+ [cytoplasm] + ammonium [cytoplasm] -> H+ [extracellular] + ammonium [extracellular]
   Genes: KLMA_70289

2407. symport: H+, L-selenocysteine [e]=>[c] (r_1374_1)
   H+ [extracellular] + L-selenocysteine [extracellular] -> H+ [cytoplasm] + L-selenocysteine [cytoplasm]
   Genes: KLMA_50040

2408. symport: H+, L-selenocysteine [e]=>[c] (r_1374_10)
   H+ [extracellular] + L-selenocysteine [extracellular] -> H+ [cytoplasm] + L-selenocysteine [cytoplasm]
   Genes: KLMA_20833

2409. symport: H+, L-selenocysteine [e]=>[c] (r_1374_11)
   H+ [extracellular] + L-selenocysteine [extracellular] -> H+ [cytoplasm] + L-selenocysteine [cytoplasm]
   Genes: KLMA_50637

2410. symport: H+, L-selenocysteine [e]=>[c] (r_1374_12)
   H+ [extracellular] + L-selenocysteine [extracellular] -> H+ [cytoplasm] + L-selenocysteine [cytoplasm]
   Genes: KLMA_10106

2411. symport: H+, L-selenocysteine [e]=>[c] (r_1374_13)
   H+ [extracellular] + L-selenocysteine [extracellular] -> H+ [cytoplasm] + L-selenocysteine [cytoplasm]
   Genes: KLMA_60074

2412. symport: H+, L-selenocysteine [e]=>[c] (r_1374_14)
   H+ [extracellular] + L-selenocysteine [extracellular] -> H+ [cytoplasm] + L-selenocysteine [cytoplasm]
   Genes: KLMA_10394

2413. symport: H+, L-selenocysteine [e]=>[c] (r_1374_15)
   H+ [extracellular] + L-selenocysteine [extracellular] -> H+ [cytoplasm] + L-selenocysteine [cytoplasm]
   Genes: KLMA_10071

2414. symport: H+, L-selenocysteine [e]=>[c] (r_1374_16)
   H+ [extracellular] + L-selenocysteine [extracellular] -> H+ [cytoplasm] + L-selenocysteine [cytoplasm]
   Genes: KLMA_80054

2415. symport: H+, L-selenocysteine [e]=>[c] (r_1374_17)
   H+ [extracellular] + L-selenocysteine [extracellular] -> H+ [cytoplasm] + L-selenocysteine [cytoplasm]
   Genes: KLMA_30509

2416. symport: H+, L-selenocysteine [e]=>[c] (r_1374_18)
   H+ [extracellular] + L-selenocysteine [extracellular] -> H+ [cytoplasm] + L-selenocysteine [cytoplasm]
   Genes: KLMA_10107

2417. symport: H+, L-selenocysteine [e]=>[c] (r_1374_19)
   H+ [extracellular] + L-selenocysteine [extracellular] -> H+ [cytoplasm] + L-selenocysteine [cytoplasm]
   Genes: KLMA_30073

2418. symport: H+, L-selenocysteine [e]=>[c] (r_1374_2)
   H+ [extracellular] + L-selenocysteine [extracellular] -> H+ [cytoplasm] + L-selenocysteine [cytoplasm]
   Genes: KLMA_70214

2419. symport: H+, L-selenocysteine [e]=>[c] (r_1374_20)
   H+ [extracellular] + L-selenocysteine [extracellular] -> H+ [cytoplasm] + L-selenocysteine [cytoplasm]
   Genes: KLMA_30017

2420. symport: H+, L-selenocysteine [e]=>[c] (r_1374_21)
   H+ [extracellular] + L-selenocysteine [extracellular] -> H+ [cytoplasm] + L-selenocysteine [cytoplasm]
   Genes: KLMA_60221

2421. symport: H+, L-selenocysteine [e]=>[c] (r_1374_22)
   H+ [extracellular] + L-selenocysteine [extracellular] -> H+ [cytoplasm] + L-selenocysteine [cytoplasm]
   Genes: KLMA_50232

2422. symport: H+, L-selenocysteine [e]=>[c] (r_1374_23)
   H+ [extracellular] + L-selenocysteine [extracellular] -> H+ [cytoplasm] + L-selenocysteine [cytoplasm]
   Genes: KLMA_30352

2423. symport: H+, L-selenocysteine [e]=>[c] (r_1374_24)
   H+ [extracellular] + L-selenocysteine [extracellular] -> H+ [cytoplasm] + L-selenocysteine [cytoplasm]
   Genes: KLMA_50507

2424. symport: H+, L-selenocysteine [e]=>[c] (r_1374_25)
   H+ [extracellular] + L-selenocysteine [extracellular] -> H+ [cytoplasm] + L-selenocysteine [cytoplasm]
   Genes: KLMA_10532

2425. symport: H+, L-selenocysteine [e]=>[c] (r_1374_26)
   H+ [extracellular] + L-selenocysteine [extracellular] -> H+ [cytoplasm] + L-selenocysteine [cytoplasm]
   Genes: KLMA_10386

2426. symport: H+, L-selenocysteine [e]=>[c] (r_1374_27)
   H+ [extracellular] + L-selenocysteine [extracellular] -> H+ [cytoplasm] + L-selenocysteine [cytoplasm]
   Genes: KLMA_70384

2427. symport: H+, L-selenocysteine [e]=>[c] (r_1374_28)
   H+ [extracellular] + L-selenocysteine [extracellular] -> H+ [cytoplasm] + L-selenocysteine [cytoplasm]
   Genes: KLMA_80006

2428. symport: H+, L-selenocysteine [e]=>[c] (r_1374_29)
   H+ [extracellular] + L-selenocysteine [extracellular] -> H+ [cytoplasm] + L-selenocysteine [cytoplasm]
   Genes: KLMA_80007

2429. symport: H+, L-selenocysteine [e]=>[c] (r_1374_3)
   H+ [extracellular] + L-selenocysteine [extracellular] -> H+ [cytoplasm] + L-selenocysteine [cytoplasm]
   Genes: KLMA_10102

2430. symport: H+, L-selenocysteine [e]=>[c] (r_1374_4)
   H+ [extracellular] + L-selenocysteine [extracellular] -> H+ [cytoplasm] + L-selenocysteine [cytoplasm]
   Genes: KLMA_70424

2431. symport: H+, L-selenocysteine [e]=>[c] (r_1374_5)
   H+ [extracellular] + L-selenocysteine [extracellular] -> H+ [cytoplasm] + L-selenocysteine [cytoplasm]
   Genes: KLMA_80233

2432. symport: H+, L-selenocysteine [e]=>[c] (r_1374_6)
   H+ [extracellular] + L-selenocysteine [extracellular] -> H+ [cytoplasm] + L-selenocysteine [cytoplasm]
   Genes: KLMA_70152

2433. symport: H+, L-selenocysteine [e]=>[c] (r_1374_7)
   H+ [extracellular] + L-selenocysteine [extracellular] -> H+ [cytoplasm] + L-selenocysteine [cytoplasm]
   Genes: KLMA_80122

2434. symport: H+, L-selenocysteine [e]=>[c] (r_1374_8)
   H+ [extracellular] + L-selenocysteine [extracellular] -> H+ [cytoplasm] + L-selenocysteine [cytoplasm]
   Genes: KLMA_40123

2435. symport: H+, L-selenocysteine [e]=>[c] (r_1374_9)
   H+ [extracellular] + L-selenocysteine [extracellular] -> H+ [cytoplasm] + L-selenocysteine [cytoplasm]
   Genes: KLMA_10005

2436. symport: H+, phosphate [e]<=>[c] (r_1383_1_fwd)
   H+ [extracellular] + phosphate [extracellular] -> H+ [cytoplasm] + phosphate [cytoplasm]
   Genes: KLMA_80389

2437. symport: H+, phosphate [e]<=>[c] (r_1383_1_rvs)
   H+ [cytoplasm] + phosphate [cytoplasm] -> H+ [extracellular] + phosphate [extracellular]
   Genes: KLMA_80389

2438. symport: H+, phosphate [e]<=>[c] (r_1383_2_fwd)
   H+ [extracellular] + phosphate [extracellular] -> H+ [cytoplasm] + phosphate [cytoplasm]
   Genes: KLMA_80273

2439. symport: H+, phosphate [e]<=>[c] (r_1383_2_rvs)
   H+ [cytoplasm] + phosphate [cytoplasm] -> H+ [extracellular] + phosphate [extracellular]
   Genes: KLMA_80273

2440. symport: H+, phosphate [e]<=>[c] (r_1383_3_fwd)
   H+ [extracellular] + phosphate [extracellular] -> H+ [cytoplasm] + phosphate [cytoplasm]
   Genes: KLMA_50360

2441. symport: H+, phosphate [e]<=>[c] (r_1383_3_rvs)
   H+ [cytoplasm] + phosphate [cytoplasm] -> H+ [extracellular] + phosphate [extracellular]
   Genes: KLMA_50360

2442. symport: H+, phosphate [e]<=>[c] (r_1383_4_fwd)
   H+ [extracellular] + phosphate [extracellular] -> H+ [cytoplasm] + phosphate [cytoplasm]
   Genes: KLMA_50361

2443. symport: H+, phosphate [e]<=>[c] (r_1383_4_rvs)
   H+ [cytoplasm] + phosphate [cytoplasm] -> H+ [extracellular] + phosphate [extracellular]
   Genes: KLMA_50361

2444. symport: H+, phosphate [e]<=>[c] (r_1383_5_fwd)
   H+ [extracellular] + phosphate [extracellular] -> H+ [cytoplasm] + phosphate [cytoplasm]
   Genes: KLMA_50362

2445. symport: H+, phosphate [e]<=>[c] (r_1383_5_rvs)
   H+ [cytoplasm] + phosphate [cytoplasm] -> H+ [extracellular] + phosphate [extracellular]
   Genes: KLMA_50362

2446. symport: H+, phosphate [e]<=>[c] (r_1383_6_fwd)
   H+ [extracellular] + phosphate [extracellular] -> H+ [cytoplasm] + phosphate [cytoplasm]
   Genes: KLMA_30601

2447. symport: H+, phosphate [e]<=>[c] (r_1383_6_rvs)
   H+ [cytoplasm] + phosphate [cytoplasm] -> H+ [extracellular] + phosphate [extracellular]
   Genes: KLMA_30601

2448. symport: H+, phosphate [e]<=>[c] (r_1383_7_fwd)
   H+ [extracellular] + phosphate [extracellular] -> H+ [cytoplasm] + phosphate [cytoplasm]
   Genes: KLMA_30672

2449. symport: H+, phosphate [e]<=>[c] (r_1383_7_rvs)
   H+ [cytoplasm] + phosphate [cytoplasm] -> H+ [extracellular] + phosphate [extracellular]
   Genes: KLMA_30672

2450. symport: H+, phosphate [e]<=>[c] (r_1383_8_fwd)
   H+ [extracellular] + phosphate [extracellular] -> H+ [cytoplasm] + phosphate [cytoplasm]
   Genes: KLMA_50363

2451. symport: H+, phosphate [e]<=>[c] (r_1383_8_rvs)
   H+ [cytoplasm] + phosphate [cytoplasm] -> H+ [extracellular] + phosphate [extracellular]
   Genes: KLMA_50363

2452. symport: H+, phosphate [e]<=>[c] (r_1383_9_fwd)
   H+ [extracellular] + phosphate [extracellular] -> H+ [cytoplasm] + phosphate [cytoplasm]
   Genes: KLMA_70145

2453. symport: H+, phosphate [e]<=>[c] (r_1383_9_rvs)
   H+ [cytoplasm] + phosphate [cytoplasm] -> H+ [extracellular] + phosphate [extracellular]
   Genes: KLMA_70145

2454. symport: H+, phosphate [e]=>[c] (r_1384_1)
   H+ [extracellular] + phosphate [extracellular] -> H+ [cytoplasm] + phosphate [cytoplasm]
   Genes: KLMA_10155

2455. symport: H+, phosphate [e]=>[c] (r_1384_2)
   H+ [extracellular] + phosphate [extracellular] -> H+ [cytoplasm] + phosphate [cytoplasm]
   Genes: KLMA_60556

2456. symport: H+, phosphate [e]=>[c] (r_1384_3)
   H+ [extracellular] + phosphate [extracellular] -> H+ [cytoplasm] + phosphate [cytoplasm]
   Genes: KLMA_60465

2457. symport: H+, S-adenosyl-L-methionine [e]=>[c] (r_1391)
   H+ [extracellular] + S-adenosyl-L-methionine [extracellular] -> H+ [cytoplasm] + S-adenosyl-L-methionine [cytoplasm]
   Genes: KLMA_50232

2458. SAM transporting into nucleus (r_1914)
   S-adenosyl-L-methionine [cytoplasm] -> S-adenosyl-L-methionine [nucleus]

2459. SAM transporting from nucleus (r_1915)
   S-adenosyl-L-methionine [nucleus] -> S-adenosyl-L-methionine [cytoplasm]

2460. antiport: ADP vs ATP [c]<=>[m] (r_1416_1_fwd)
   ADP [cytoplasm] + ATP [mitochondrion] -> ATP [cytoplasm] + ADP [mitochondrion]
   Genes: KLMA_70354

2461. antiport: ADP vs ATP [c]<=>[m] (r_1416_1_rvs)
   ATP [cytoplasm] + ADP [mitochondrion] -> ADP [cytoplasm] + ATP [mitochondrion]
   Genes: KLMA_70354

2462. antiport: ADP vs ATP [c]<=>[m] (r_1416_2_fwd)
   ADP [cytoplasm] + ATP [mitochondrion] -> ATP [cytoplasm] + ADP [mitochondrion]
   Genes: KLMA_70301

2463. antiport: ADP vs ATP [c]<=>[m] (r_1416_2_rvs)
   ATP [cytoplasm] + ADP [mitochondrion] -> ADP [cytoplasm] + ATP [mitochondrion]
   Genes: KLMA_70301

2464. antiport: ADP vs ATP [c]<=>[m] (r_1416_3_fwd)
   ADP [cytoplasm] + ATP [mitochondrion] -> ATP [cytoplasm] + ADP [mitochondrion]
   Genes: KLMA_60338

2465. antiport: ADP vs ATP [c]<=>[m] (r_1416_3_rvs)
   ATP [cytoplasm] + ADP [mitochondrion] -> ADP [cytoplasm] + ATP [mitochondrion]
   Genes: KLMA_60338

2466. antiport: ADP vs ATP [c]<=>[m] (r_1416_4_fwd)
   ADP [cytoplasm] + ATP [mitochondrion] -> ATP [cytoplasm] + ADP [mitochondrion]
   Genes: KLMA_30093

2467. antiport: ADP vs ATP [c]<=>[m] (r_1416_4_rvs)
   ATP [cytoplasm] + ADP [mitochondrion] -> ADP [cytoplasm] + ATP [mitochondrion]
   Genes: KLMA_30093

2468. antiport: ADP vs ATP [c]<=>[m] (r_1416_5_fwd)
   ADP [cytoplasm] + ATP [mitochondrion] -> ATP [cytoplasm] + ADP [mitochondrion]
   Genes: KLMA_20795

2469. antiport: ADP vs ATP [c]<=>[m] (r_1416_5_rvs)
   ATP [cytoplasm] + ADP [mitochondrion] -> ADP [cytoplasm] + ATP [mitochondrion]
   Genes: KLMA_20795

2470. antiport: ADP vs ATP [c]<=>[m] (r_1416_6_fwd)
   ADP [cytoplasm] + ATP [mitochondrion] -> ATP [cytoplasm] + ADP [mitochondrion]
   Genes: KLMA_20592

2471. antiport: ADP vs ATP [c]<=>[m] (r_1416_6_rvs)
   ATP [cytoplasm] + ADP [mitochondrion] -> ADP [cytoplasm] + ATP [mitochondrion]
   Genes: KLMA_20592

2472. antiport: ADP vs ATP [c]<=>[m] (r_1416_7_fwd)
   ADP [cytoplasm] + ATP [mitochondrion] -> ATP [cytoplasm] + ADP [mitochondrion]
   Genes: KLMA_50433

2473. antiport: ADP vs ATP [c]<=>[m] (r_1416_7_rvs)
   ATP [cytoplasm] + ADP [mitochondrion] -> ADP [cytoplasm] + ATP [mitochondrion]
   Genes: KLMA_50433

2474. antiport: ADP vs ATP [c]<=>[m] (r_1416_8_fwd)
   ADP [cytoplasm] + ATP [mitochondrion] -> ATP [cytoplasm] + ADP [mitochondrion]
   Genes: KLMA_80068

2475. antiport: ADP vs ATP [c]<=>[m] (r_1416_8_rvs)
   ATP [cytoplasm] + ADP [mitochondrion] -> ADP [cytoplasm] + ATP [mitochondrion]
   Genes: KLMA_80068

2476. antiport: ADP vs coenzyme A [c]<=>[m] (r_1417_1_fwd)
   CoA [cytoplasm] + ADP [mitochondrion] -> ADP [cytoplasm] + CoA [mitochondrion]
   Genes: KLMA_70354

2477. antiport: ADP vs coenzyme A [c]<=>[m] (r_1417_1_rvs)
   ADP [cytoplasm] + CoA [mitochondrion] -> CoA [cytoplasm] + ADP [mitochondrion]
   Genes: KLMA_70354

2478. antiport: ADP vs coenzyme A [c]<=>[m] (r_1417_2_fwd)
   CoA [cytoplasm] + ADP [mitochondrion] -> ADP [cytoplasm] + CoA [mitochondrion]
   Genes: KLMA_60338

2479. antiport: ADP vs coenzyme A [c]<=>[m] (r_1417_2_rvs)
   ADP [cytoplasm] + CoA [mitochondrion] -> CoA [cytoplasm] + ADP [mitochondrion]
   Genes: KLMA_60338

2480. antiport: ADP vs coenzyme A [c]<=>[m] (r_1417_3_fwd)
   CoA [cytoplasm] + ADP [mitochondrion] -> ADP [cytoplasm] + CoA [mitochondrion]
   Genes: KLMA_20795

2481. antiport: ADP vs coenzyme A [c]<=>[m] (r_1417_3_rvs)
   ADP [cytoplasm] + CoA [mitochondrion] -> CoA [cytoplasm] + ADP [mitochondrion]
   Genes: KLMA_20795

2482. antiport: ADP vs coenzyme A [c]<=>[m] (r_1417_4_fwd)
   CoA [cytoplasm] + ADP [mitochondrion] -> ADP [cytoplasm] + CoA [mitochondrion]
   Genes: KLMA_50433

2483. antiport: ADP vs coenzyme A [c]<=>[m] (r_1417_4_rvs)
   ADP [cytoplasm] + CoA [mitochondrion] -> CoA [cytoplasm] + ADP [mitochondrion]
   Genes: KLMA_50433

2484. antiport: ADP vs H+ [c]<=>[m] (r_1418_10_fwd)
   H+ [mitochondrion] + ADP [cytoplasm] -> H+ [cytoplasm] + ADP [mitochondrion]
   Genes: KLMA_20592

2485. antiport: ADP vs H+ [c]<=>[m] (r_1418_10_rvs)
   H+ [cytoplasm] + ADP [mitochondrion] -> H+ [mitochondrion] + ADP [cytoplasm]
   Genes: KLMA_20592

2486. antiport: ADP vs H+ [c]<=>[m] (r_1418_11_fwd)
   H+ [mitochondrion] + ADP [cytoplasm] -> H+ [cytoplasm] + ADP [mitochondrion]
   Genes: KLMA_50433

2487. antiport: ADP vs H+ [c]<=>[m] (r_1418_11_rvs)
   H+ [cytoplasm] + ADP [mitochondrion] -> H+ [mitochondrion] + ADP [cytoplasm]
   Genes: KLMA_50433

2488. antiport: ADP vs H+ [c]<=>[m] (r_1418_12_fwd)
   H+ [mitochondrion] + ADP [cytoplasm] -> H+ [cytoplasm] + ADP [mitochondrion]
   Genes: KLMA_50396

2489. antiport: ADP vs H+ [c]<=>[m] (r_1418_12_rvs)
   H+ [cytoplasm] + ADP [mitochondrion] -> H+ [mitochondrion] + ADP [cytoplasm]
   Genes: KLMA_50396

2490. antiport: ADP vs H+ [c]<=>[m] (r_1418_1_fwd)
   H+ [mitochondrion] + ADP [cytoplasm] -> H+ [cytoplasm] + ADP [mitochondrion]
   Genes: KLMA_70354

2491. antiport: ADP vs H+ [c]<=>[m] (r_1418_1_rvs)
   H+ [cytoplasm] + ADP [mitochondrion] -> H+ [mitochondrion] + ADP [cytoplasm]
   Genes: KLMA_70354

2492. antiport: ADP vs H+ [c]<=>[m] (r_1418_2_fwd)
   H+ [mitochondrion] + ADP [cytoplasm] -> H+ [cytoplasm] + ADP [mitochondrion]
   Genes: KLMA_70301

2493. antiport: ADP vs H+ [c]<=>[m] (r_1418_2_rvs)
   H+ [cytoplasm] + ADP [mitochondrion] -> H+ [mitochondrion] + ADP [cytoplasm]
   Genes: KLMA_70301

2494. antiport: ADP vs H+ [c]<=>[m] (r_1418_3_fwd)
   H+ [mitochondrion] + ADP [cytoplasm] -> H+ [cytoplasm] + ADP [mitochondrion]
   Genes: KLMA_60531

2495. antiport: ADP vs H+ [c]<=>[m] (r_1418_3_rvs)
   H+ [cytoplasm] + ADP [mitochondrion] -> H+ [mitochondrion] + ADP [cytoplasm]
   Genes: KLMA_60531

2496. antiport: ADP vs H+ [c]<=>[m] (r_1418_4_fwd)
   H+ [mitochondrion] + ADP [cytoplasm] -> H+ [cytoplasm] + ADP [mitochondrion]
   Genes: KLMA_80106

2497. antiport: ADP vs H+ [c]<=>[m] (r_1418_4_rvs)
   H+ [cytoplasm] + ADP [mitochondrion] -> H+ [mitochondrion] + ADP [cytoplasm]
   Genes: KLMA_80106

2498. antiport: ADP vs H+ [c]<=>[m] (r_1418_5_fwd)
   H+ [mitochondrion] + ADP [cytoplasm] -> H+ [cytoplasm] + ADP [mitochondrion]
   Genes: KLMA_60338

2499. antiport: ADP vs H+ [c]<=>[m] (r_1418_5_rvs)
   H+ [cytoplasm] + ADP [mitochondrion] -> H+ [mitochondrion] + ADP [cytoplasm]
   Genes: KLMA_60338

2500. antiport: ADP vs H+ [c]<=>[m] (r_1418_6_fwd)
   H+ [mitochondrion] + ADP [cytoplasm] -> H+ [cytoplasm] + ADP [mitochondrion]
   Genes: KLMA_60041

2501. antiport: ADP vs H+ [c]<=>[m] (r_1418_6_rvs)
   H+ [cytoplasm] + ADP [mitochondrion] -> H+ [mitochondrion] + ADP [cytoplasm]
   Genes: KLMA_60041

2502. antiport: ADP vs H+ [c]<=>[m] (r_1418_7_fwd)
   H+ [mitochondrion] + ADP [cytoplasm] -> H+ [cytoplasm] + ADP [mitochondrion]
   Genes: KLMA_30093

2503. antiport: ADP vs H+ [c]<=>[m] (r_1418_7_rvs)
   H+ [cytoplasm] + ADP [mitochondrion] -> H+ [mitochondrion] + ADP [cytoplasm]
   Genes: KLMA_30093

2504. antiport: ADP vs H+ [c]<=>[m] (r_1418_8_fwd)
   H+ [mitochondrion] + ADP [cytoplasm] -> H+ [cytoplasm] + ADP [mitochondrion]
   Genes: KLMA_20795

2505. antiport: ADP vs H+ [c]<=>[m] (r_1418_8_rvs)
   H+ [cytoplasm] + ADP [mitochondrion] -> H+ [mitochondrion] + ADP [cytoplasm]
   Genes: KLMA_20795

2506. antiport: ADP vs H+ [c]<=>[m] (r_1418_9_fwd)
   H+ [mitochondrion] + ADP [cytoplasm] -> H+ [cytoplasm] + ADP [mitochondrion]
   Genes: KLMA_20485

2507. antiport: ADP vs H+ [c]<=>[m] (r_1418_9_rvs)
   H+ [cytoplasm] + ADP [mitochondrion] -> H+ [mitochondrion] + ADP [cytoplasm]
   Genes: KLMA_20485

2508. antiport: ADP vs H+ [e]<=>[c] (r_1419_1_fwd)
   H+ [cytoplasm] + ADP [extracellular] -> ADP [cytoplasm] + H+ [extracellular]
   Genes: KLMA_70354

2509. antiport: ADP vs H+ [e]<=>[c] (r_1419_1_rvs)
   ADP [cytoplasm] + H+ [extracellular] -> H+ [cytoplasm] + ADP [extracellular]
   Genes: KLMA_70354

2510. antiport: ADP vs H+ [e]<=>[c] (r_1419_2_fwd)
   H+ [cytoplasm] + ADP [extracellular] -> ADP [cytoplasm] + H+ [extracellular]
   Genes: KLMA_60531

2511. antiport: ADP vs H+ [e]<=>[c] (r_1419_2_rvs)
   ADP [cytoplasm] + H+ [extracellular] -> H+ [cytoplasm] + ADP [extracellular]
   Genes: KLMA_60531

2512. antiport: ADP vs H+ [e]<=>[c] (r_1419_3_fwd)
   H+ [cytoplasm] + ADP [extracellular] -> ADP [cytoplasm] + H+ [extracellular]
   Genes: KLMA_80106

2513. antiport: ADP vs H+ [e]<=>[c] (r_1419_3_rvs)
   ADP [cytoplasm] + H+ [extracellular] -> H+ [cytoplasm] + ADP [extracellular]
   Genes: KLMA_80106

2514. antiport: ADP vs H+ [e]<=>[c] (r_1419_4_fwd)
   H+ [cytoplasm] + ADP [extracellular] -> ADP [cytoplasm] + H+ [extracellular]
   Genes: KLMA_60041

2515. antiport: ADP vs H+ [e]<=>[c] (r_1419_4_rvs)
   ADP [cytoplasm] + H+ [extracellular] -> H+ [cytoplasm] + ADP [extracellular]
   Genes: KLMA_60041

2516. antiport: ADP vs H+ [e]<=>[c] (r_1419_5_fwd)
   H+ [cytoplasm] + ADP [extracellular] -> ADP [cytoplasm] + H+ [extracellular]
   Genes: KLMA_30093

2517. antiport: ADP vs H+ [e]<=>[c] (r_1419_5_rvs)
   ADP [cytoplasm] + H+ [extracellular] -> H+ [cytoplasm] + ADP [extracellular]
   Genes: KLMA_30093

2518. antiport: ADP vs H+ [e]<=>[c] (r_1419_6_fwd)
   H+ [cytoplasm] + ADP [extracellular] -> ADP [cytoplasm] + H+ [extracellular]
   Genes: KLMA_20795

2519. antiport: ADP vs H+ [e]<=>[c] (r_1419_6_rvs)
   ADP [cytoplasm] + H+ [extracellular] -> H+ [cytoplasm] + ADP [extracellular]
   Genes: KLMA_20795

2520. antiport: ADP vs H+ [e]<=>[c] (r_1419_7_fwd)
   H+ [cytoplasm] + ADP [extracellular] -> ADP [cytoplasm] + H+ [extracellular]
   Genes: KLMA_20485

2521. antiport: ADP vs H+ [e]<=>[c] (r_1419_7_rvs)
   ADP [cytoplasm] + H+ [extracellular] -> H+ [cytoplasm] + ADP [extracellular]
   Genes: KLMA_20485

2522. antiport: ADP vs H+ [e]<=>[c] (r_1419_8_fwd)
   H+ [cytoplasm] + ADP [extracellular] -> ADP [cytoplasm] + H+ [extracellular]
   Genes: KLMA_20592

2523. antiport: ADP vs H+ [e]<=>[c] (r_1419_8_rvs)
   ADP [cytoplasm] + H+ [extracellular] -> H+ [cytoplasm] + ADP [extracellular]
   Genes: KLMA_20592

2524. antiport: ADP vs H+ [e]<=>[c] (r_1419_9_fwd)
   H+ [cytoplasm] + ADP [extracellular] -> ADP [cytoplasm] + H+ [extracellular]
   Genes: KLMA_50433

2525. antiport: ADP vs H+ [e]<=>[c] (r_1419_9_rvs)
   ADP [cytoplasm] + H+ [extracellular] -> H+ [cytoplasm] + ADP [extracellular]
   Genes: KLMA_50433

2526. antiport: ATP vs ADP [c]<=>[m] (r_1423_10_fwd)
   NAD [cytoplasm] + ADP [mitochondrion] -> ADP [cytoplasm] + NAD [mitochondrion]
   Genes: KLMA_50396

2527. antiport: ATP vs ADP [c]<=>[m] (r_1423_10_rvs)
   ADP [cytoplasm] + NAD [mitochondrion] -> NAD [cytoplasm] + ADP [mitochondrion]
   Genes: KLMA_50396

2528. antiport: ATP vs ADP [c]<=>[m] (r_1423_11_fwd)
   NAD [cytoplasm] + ADP [mitochondrion] -> ADP [cytoplasm] + NAD [mitochondrion]
   Genes: KLMA_80068

2529. antiport: ATP vs ADP [c]<=>[m] (r_1423_11_rvs)
   ADP [cytoplasm] + NAD [mitochondrion] -> NAD [cytoplasm] + ADP [mitochondrion]
   Genes: KLMA_80068

2530. antiport: ATP vs ADP [c]<=>[m] (r_1423_1_fwd)
   NAD [cytoplasm] + ADP [mitochondrion] -> ADP [cytoplasm] + NAD [mitochondrion]
   Genes: KLMA_70354

2531. antiport: ATP vs ADP [c]<=>[m] (r_1423_1_rvs)
   ADP [cytoplasm] + NAD [mitochondrion] -> NAD [cytoplasm] + ADP [mitochondrion]
   Genes: KLMA_70354

2532. antiport: ATP vs ADP [c]<=>[m] (r_1423_2_fwd)
   NAD [cytoplasm] + ADP [mitochondrion] -> ADP [cytoplasm] + NAD [mitochondrion]
   Genes: KLMA_70301

2533. antiport: ATP vs ADP [c]<=>[m] (r_1423_2_rvs)
   ADP [cytoplasm] + NAD [mitochondrion] -> NAD [cytoplasm] + ADP [mitochondrion]
   Genes: KLMA_70301

2534. antiport: ATP vs ADP [c]<=>[m] (r_1423_3_fwd)
   NAD [cytoplasm] + ADP [mitochondrion] -> ADP [cytoplasm] + NAD [mitochondrion]
   Genes: KLMA_60531

2535. antiport: ATP vs ADP [c]<=>[m] (r_1423_3_rvs)
   ADP [cytoplasm] + NAD [mitochondrion] -> NAD [cytoplasm] + ADP [mitochondrion]
   Genes: KLMA_60531

2536. antiport: ATP vs ADP [c]<=>[m] (r_1423_4_fwd)
   NAD [cytoplasm] + ADP [mitochondrion] -> ADP [cytoplasm] + NAD [mitochondrion]
   Genes: KLMA_60338

2537. antiport: ATP vs ADP [c]<=>[m] (r_1423_4_rvs)
   ADP [cytoplasm] + NAD [mitochondrion] -> NAD [cytoplasm] + ADP [mitochondrion]
   Genes: KLMA_60338

2538. antiport: ATP vs ADP [c]<=>[m] (r_1423_5_fwd)
   NAD [cytoplasm] + ADP [mitochondrion] -> ADP [cytoplasm] + NAD [mitochondrion]
   Genes: KLMA_60041

2539. antiport: ATP vs ADP [c]<=>[m] (r_1423_5_rvs)
   ADP [cytoplasm] + NAD [mitochondrion] -> NAD [cytoplasm] + ADP [mitochondrion]
   Genes: KLMA_60041

2540. antiport: ATP vs ADP [c]<=>[m] (r_1423_6_fwd)
   NAD [cytoplasm] + ADP [mitochondrion] -> ADP [cytoplasm] + NAD [mitochondrion]
   Genes: KLMA_30093

2541. antiport: ATP vs ADP [c]<=>[m] (r_1423_6_rvs)
   ADP [cytoplasm] + NAD [mitochondrion] -> NAD [cytoplasm] + ADP [mitochondrion]
   Genes: KLMA_30093

2542. antiport: ATP vs ADP [c]<=>[m] (r_1423_7_fwd)
   NAD [cytoplasm] + ADP [mitochondrion] -> ADP [cytoplasm] + NAD [mitochondrion]
   Genes: KLMA_20795

2543. antiport: ATP vs ADP [c]<=>[m] (r_1423_7_rvs)
   ADP [cytoplasm] + NAD [mitochondrion] -> NAD [cytoplasm] + ADP [mitochondrion]
   Genes: KLMA_20795

2544. antiport: ATP vs ADP [c]<=>[m] (r_1423_8_fwd)
   NAD [cytoplasm] + ADP [mitochondrion] -> ADP [cytoplasm] + NAD [mitochondrion]
   Genes: KLMA_20592